Biotin metabolism in Escherichia coli P12b
Subsystem of AGORA2 Escherichia coli P12b, a genome-scale metabolic model of Escherichia coli P12b, version 2.01. It holds 7 reactions and 9 genes.

reaction | equation | compartment | EC | gene rule | PMID
AOXSr: 8-amino-7-oxononanoate synthase | L-alanine + H+ + Pimeloyl-CoA ⇌ 8-Amino-7-oxononanoate + CO2 + CoA | cytosol | 2.3.1.47 | Escherichia_coli_P12b__.RAST.CDS.839 | -
AMAOTr: adenosylmethionine-8-amino-7-oxononanoate transaminase | 8-Amino-7-oxononanoate + S-Adenosyl-L-methionine ⇌ S-Adenosyl-4-methylthio-2-oxobutanoate + 7,8-Diaminononanoate | cytosol | 2.6.1.62 | Escherichia_coli_P12b__.RAST.CDS.837 | -
DBTS: dethiobiotin synthase | ATP + CO2 + 7,8-Diaminononanoate → ADP + Dethiobiotin + 3 H+ + phosphate | cytosol | 6.3.3.3 | Escherichia_coli_P12b__.RAST.CDS.1666 or Escherichia_coli_P12b__.RAST.CDS.841 | -
BTS4: Biotin synthase | S-Adenosyl-L-methionine + Dethiobiotin + Sulfur → Biotin + 5-Deoxyadenosine + H+ + L-methionine | cytosol | 2.8.1.6 | Escherichia_coli_P12b__.RAST.CDS.838 | -
BSORx: Biotin sulfoxide reductase | d-biotin d-sulfoxide + H+ + NADH → Biotin + H2O + NAD+ | cytosol | 1.-.-.- | Escherichia_coli_P12b__.RAST.CDS.4142 | -
BSORy: Biotin sulfoxide reductase | d-biotin d-sulfoxide + H+ + NADPH → Biotin + H2O + NADP+ | cytosol | 1.-.-.- | Escherichia_coli_P12b__.RAST.CDS.4142 | -
BTNCLi: biotin-carboxyl-carrier-protein:carbon-dioxide ligase (ADP-forming) | Holocarboxylase (biotin covalent bound to Lys residue of apoC) + ATP + Bicarbonate → ADP + Carboxybiotin-carboxyl-carrier protein + H+ + phosphate | cytosol | - | unknown gene and Escherichia_coli_P12b__.RAST.CDS.3792 and Escherichia_coli_P12b__.RAST.CDS.3793 and Escherichia_coli_P12b__.RAST.CDS.4581 | -

Genes: Escherichia_coli_P12b__.RAST.CDS.837, Escherichia_coli_P12b__.RAST.CDS.839, Escherichia_coli_P12b__.RAST.CDS.4142, Escherichia_coli_P12b__.RAST.CDS.3792, Escherichia_coli_P12b__.RAST.CDS.3793, Escherichia_coli_P12b__.RAST.CDS.4581, Escherichia_coli_P12b__.RAST.CDS.838, Escherichia_coli_P12b__.RAST.CDS.1666, Escherichia_coli_P12b__.RAST.CDS.841